model_w_kdg_ex (C-CoMP-STC/GEM-mit1002): Nicotinate and nicotinamide metabolism
Organism: an organism or community that the file does not name
11 reactions and 14 genes.
The model file names no subsystems; reactions are grouped by the subsystem or pathway that their identifiers have in BiGG, VMH, KEGG or MetaCyc, so a group may be only a fragment of its pathway.

reaction | equation | compartment | EC | gene rule | PMID
NAD+ phosphohydrolase | H2O + NAD -> AMP + 2 H+ + Nicotinamide ribonucleotide | cytosol | 3.6.1.22, 3.6.1.9 | nudC [WP_080986364.1] | -
Nicotinamide-D-ribonucleotide amidohydrolase | H2O + Nicotinamide ribonucleotide <-> NH3 + Nicotinate ribonucleotide | cytosol | 3.5.1.42 | G_WP_049585955.1 [WP_049585955.1] | -
Nicotinate D-ribonucleotide phosphohydrolase | H2O + Nicotinate ribonucleotide -> Phosphate + Nicotinate D-ribonucleoside | cytosol | 3.1.3.5 | ppx [WP_049586202.1] and G_WP_049588338.1 [WP_049588338.1] | -
ATP:nicotinamide-nucleotide adenylyltransferase | ATP + Nicotinate ribonucleotide <-> PPi + Deamido-NAD | cytosol | 2.7.7.1, 2.7.7.18 | nadD [WP_014976412.1] | -
deamido-NAD+:ammonia ligase (AMP-forming) | ATP + NH3 + Deamido-NAD -> NAD + PPi + AMP + 2 H+ | cytosol | 6.3.1.5, 6.3.5.1 | nadE [WP_014950116.1] | -
ATP:nicotinamide-nucleotide adenylyltransferase | ATP + Nicotinamide ribonucleotide -> NAD + PPi | cytosol | 2.7.7.1, 2.7.7.18 | nadD [WP_014976412.1] | -
NADPH:NAD+ oxidoreductase (B-specific) | NAD + NADPH -> NADH + NADP | cytosol | 1.6.1.1, 1.6.1.2, 1.6.1.3 | G_WP_014950712.1 [WP_014950712.1] or (G_WP_014951244.1 [WP_014951244.1] and G_WP_014951245.1 [WP_014951245.1] and G_WP_049585562.1 [WP_049585562.1]) | -
ATP:NAD+ 2'-phosphotransferase | ATP + NAD -> NADP + ADP + H+ | cytosol | 2.7.1.23 | nadK [WP_014948959.1] | -
L-aspartate:oxygen oxidoreductase | O2 + L-Aspartate -> H2O2 + H+ + Iminoaspartate | cytosol | 1.4.3.16 | nadB [WP_014976996.1] | -
glycerone phosphate:iminosuccinate alkyltransferase (cyclizing) | Glycerone-phosphate + Iminoaspartate -> 2 H2O + Phosphate + Quinolinate | cytosol | 2.5.1.72 | nadA [WP_049585876.1] | -
Nicotinate-nucleotide:pyrophosphate phosphoribosyltransferase (carboxylating) | H+ + PRPP + Quinolinate -> CO2 + PPi + Nicotinate ribonucleotide | cytosol | 2.4.2.19 | nadC [WP_049586081.1] | -

Genes: nadA, ppx, G_WP_049588338.1, G_WP_049585955.1, nadC, nadD, nudC, G_WP_014950712.1, G_WP_014951244.1, G_WP_014951245.1, G_WP_049585562.1, nadK, nadB, nadE